A KEGG organism pathway
Organism: Streptomyces sp. CA-256286 (Prokaryotes > Bacteria > Actinomycetota > Streptomyces)
Genes are placed on KEGG's reference pathway by orthology. The organism may not use every step.
Only part of this genome's gene assignments is listed here.

[Reactions]
* L-Glutamate => L-Glutamyl 5-phosphate. ATP + L-Glutamate <=> ADP + L-Glutamyl 5-phosphate (R00239, EC 2.7.2.11). Catalysed by glutamate 5-kinase: JHY03_21070.

The pathway described above: Carbapenem biosynthesis - Streptomyces sp. CA-256286
KEGG pathway stcz00332
Class: Metabolism > Biosynthesis of other secondary metabolites
